Organism: Homo sapiens
Category: Metabolic

## Description
A triglyceride (TG, triacylglycerol, TAG, or triacylglyceride) is an ester derived from glycerol and three fatty acids. Triglycerides are the main constituents of body fat in humans and other animals, as well as vegetable fat. They are also present in the blood to enable the bidirectional transference of adipose fat and blood glucose from the liver, and are a major component of human skin oils. (Wikipedia) De novo biosynthesis of triglycerides is also known as the phosphatidic acid pathway, and it is mainly associated with the liver and adipose tissue. All membrane-localized enzymes are coloured dark green in the image. First, dihydroxyacetone phosphate (or glycerone phosphate) from glycolysis is used by the cytosolic enzyme glycerol-3-phosphate dehydrogenase [NAD(+)] to synthesize sn-glycerol 3-phosphate. Second, the mitochondrial outer membrane enzyme glycerol-3-phosphate acyltransferase esterifies an acyl-group to the sn-1 position of sn-glycerol 3-phosphate to form 1-acyl-sn-glycerol 3-phosphate (lysophosphatidic acid or LPA). The next three steps are localized to the endoplasmic reticulum membrane. The enzyme 1-acyl-sn-glycerol-3-phosphate acyltransferase converts LPA into phosphatidic acid (1,2-diacyl-sn-glycerol 3-phosphate) by esterifying an acyl-group to the sn-2 position of the glycerol backbone. Next, magnesium-dependent phosphatidate phosphatase catalyzes the conversion of phosphatidic acid into diacylglycerol. Last, the enzyme diacylglycerol O-acyltransferase synthesizes triacylglycerol from diacylglycerol and a fatty acyl-CoA.

## Proteins
Glycerol-3-phosphate acyltransferase 1, mitochondrial (GPAM, Q9HCL2); Glycerol-3-phosphate dehydrogenase [NAD(+)], cytoplasmic (GPD1, P21695); 1-acyl-sn-glycerol-3-phosphate acyltransferase alpha (AGPAT1, Q99943); Diacylglycerol O-acyltransferase 1 (DGAT1, O75907); Phosphatidate phosphatase LPIN1 (LPIN1, Q14693)

## Metabolites
Coenzyme A; DG(20:0/20:0/0:0); Dihydroxyacetone phosphate; Eicosanoyl-CoA; Glycerol 3-phosphate; Hydrogen Ion; LPA(20:0/0:0); NAD; NADH; PA(20:0/20:0); Phosphate; TG(20:0/20:0/13:0); Tridecanoyl-CoA; Water

## Reactions and transport
1. NADH + Dihydroxyacetone phosphate + Hydrogen Ion => NAD + Glycerol 3-phosphate; enzyme: Glycerol-3-phosphate dehydrogenase [NAD(+)], cytoplasmic (GPD1)
2. Eicosanoyl-CoA + Glycerol 3-phosphate => Coenzyme A + LPA(20:0/0:0); enzyme: Glycerol-3-phosphate acyltransferase 1, mitochondrial (GPAM)
3. Eicosanoyl-CoA + LPA(20:0/0:0) => Coenzyme A + PA(20:0/20:0); enzyme: 1-acyl-sn-glycerol-3-phosphate acyltransferase alpha (AGPAT1)
4. Water + PA(20:0/20:0) => DG(20:0/20:0/0:0) + Phosphate; enzyme: Phosphatidate phosphatase LPIN1 (LPIN1)
5. Tridecanoyl-CoA + DG(20:0/20:0/0:0) => Coenzyme A + TG(20:0/20:0/13:0); enzyme: Diacylglycerol O-acyltransferase 1 (DGAT1)

## Linked pathways
Glycolysis via Dihydroxyacetone phosphate

## References
PMID 18238778, PMID 21873652, PMID 16214399, PMID 8944226, PMID 24549054, PMID 7772607, PMID 14702039, PMID 17974005

Pathway: De Novo Triacylglycerol Biosynthesis TG(20:0/20:0/13:0) (SMP0026288, PW027163)